One subsystem of EMBL GEMs Mesorhizobium ciceri ca181, a genome-scale metabolic model of Mesorhizobium ciceri ca181: 3 reactions and 4 genes.
The model file names no subsystems; reactions are grouped by the subsystem or pathway that their identifiers have in BiGG, VMH, KEGG or MetaCyc, so a group may be only a fragment of its pathway.

1. Acyl Carrier Protein Synthase, EC 3.6.1.-
   CoA + H2O -> 2 H+ + Pantetheine 4'-phosphate + Adenosine 3',5'-bisphosphate  (cytosol)
   Genes: WP_029349893.1

2. Oxygen Independent coproporphyrinogen-III oxidase
   2 S-Adenosyl-L-methionine + Coproporphyrinogen III + 2 NADPH + 2 Ferredoxin (oxidized form 4:2) -> 2 CO2 + 2 5'-Deoxyadenosine + 2 H+ + 2 L-Methionine + 2 NADP+ + Protoporphyrinogen IX + 2 Ferredoxin (reduced form 4:2)  (cytosol)
   Genes: WP_029347948.1

3. 5,10-methylenetetrahydrofolate reductase (FADH2), EC 1.7.99.5
   FADH2 + H+ + 5,10-Methylenetetrahydrofolate -> 5-Methyltetrahydrofolate + FAD  (cytosol)
   Genes: WP_029351936.1 or WP_029351981.1

Genes: WP_029349893.1, WP_029347948.1, WP_029351936.1, WP_029351981.1

Subsystem: Vitamins and Cofactor Biosynthesis